AGORA2 Streptococcus agalactiae BSU253: Glycolysis/gluconeogenesis
Organism: Streptococcus agalactiae BSU253
32 reactions and 45 genes.

1. 6-phospho-beta-glucosidase (6PHBG), EC 3.2.1.86
   Water + Salicin 6-phosphate -> 2-(Hydroxymethyl)phenol + D-Glucose 6-phosphate  (cytosol)
   Genes: SAG0098_RS112585 or WP_000989488.1 or WP_000215677.1 or SAG0098_RS114020
   MetaNetX MNXR68225

2. alpha-D-Glucose 6-phosphate ketol-isomerase (G6PI), EC 5.3.1.9
   D-Glucose 6-phosphate <-> beta-D-glucose 6-phosphate  (cytosol)
   Genes: SAG0098_RS118205 or QOR44_RS02235
   MetaNetX MNXR69084

3. beta-D-Glucose 6-phosphate ketol-isomerase (G6PI3), EC 5.3.1.9
   beta-D-glucose 6-phosphate <-> D-Fructose 6-phosphate  (cytosol)
   Genes: SAG0098_RS118205 or QOR44_RS02235
   MetaNetX MNXR82946

4. Phosphofructokinase (PFK), EC 2.7.1.11
   ATP + D-Fructose 6-phosphate -> ADP + D-Fructose 1,6-bisphosphate + proton  (cytosol)
   Genes: 1105281.3.1171_22.peg
   MetaNetX MNXR102507

5. Fructose-Bisphosphate Aldolase (FBA), EC 4.1.2.13
   D-Fructose 1,6-bisphosphate <-> Dihydroxyacetone phosphate + Glyceraldehyde 3-phosphate  (cytosol)
   Genes: 1105281.3.1564_5.peg
   Rhea 14732; KEGG R01068; MetaNetX MNXR99459

6. Triose-Phosphate Isomerase (TPI), EC 5.3.1.1
   Dihydroxyacetone phosphate <-> Glyceraldehyde 3-phosphate  (cytosol)
   Genes: 1105281.3.1022_45.peg
   KEGG R01015; MetaNetX MNXR104918

7. glyceraldehyde-3-phosphate dehydrogenase (NADP+) irreversible (D_GLY3PRi)
   Glyceraldehyde 3-phosphate + Water + Nicotinamide adenine dinucleotide phosphate -> 3-Phospho-D-glycerate + 2 proton + Nicotinamide adenine dinucleotide phosphate - reduced  (cytosol)
   Genes: SAG0098_RS113875

8. Phosphoglycerate Kinase (PGK), EC 2.7.2.3
   3-Phospho-D-glycerate + ATP <-> 3-Phospho-D-glyceroyl phosphate + ADP  (cytosol)
   Genes: 1105281.3.1503_30.peg
   Rhea 14804; KEGG R01512; MetaNetX MNXR102538

9. Glyceraldehyde-3-Phosphate Dehydrogenase (GAPD), EC 1.2.1.12, 1.2.1.59
   Glyceraldehyde 3-phosphate + Nicotinamide adenine dinucleotide + hydrogenphosphate <-> 3-Phospho-D-glyceroyl phosphate + proton + Nicotinamide adenine dinucleotide - reduced  (cytosol)
   Rhea 10303; KEGG R01061; MetaNetX MNXR100040

10. D-Glyceraldehyde-3-phosphate:NADP+ oxidoreductase(phosphorylating) (GAPD_NADP), EC 1.2.1.13, 1.2.1.59
   Glyceraldehyde 3-phosphate + Nicotinamide adenine dinucleotide phosphate + hydrogenphosphate <-> 3-Phospho-D-glyceroyl phosphate + proton + Nicotinamide adenine dinucleotide phosphate - reduced  (cytosol)
   Genes: 1105281.3.1082_12.peg
   MetaNetX MNXR50925

11. Phosphoglycerate Mutase (PGM), EC 5.4.2.1, 5.4.2.11, 5.4.2.12
   D-Glycerate 2-phosphate <-> 3-Phospho-D-glycerate  (cytosol)
   Genes: 1105281.3.1023_33.peg
   Rhea 15904; KEGG R01518; MetaNetX MNXR102547

12. Fructose-Bisphosphatase (FBP), EC 3.1.3.11
   D-Fructose 1,6-bisphosphate + Water -> D-Fructose 6-phosphate + hydrogenphosphate  (cytosol)
   Genes: 1105281.3.508_9.peg
   MetaNetX MNXR99465

13. Glucose-6-Phosphate Isomerase (PGI), EC 5.3.1.9
   D-Glucose 6-phosphate <-> D-Fructose 6-phosphate  (cytosol)
   Genes: 1105281.3.178_27.peg
   MetaNetX MNXR102535

14. Phosphoglucomutase (PGMT), EC 5.4.2.2, 5.4.2.5, 5.4.2.8
   D-Glucose 1-phosphate <-> D-Glucose 6-phosphate  (cytosol)
   Genes: WP_000222544.1 or WP_001106854.1 or SAG0098_RS112755
   KEGG R08639; MetaNetX MNXR102548

15. Salicin 6 phosphate glucohydrolase (6PHBG2), EC 3.2.1.86
   Water + Salicin 6-phosphate -> 2-(Hydroxymethyl)phenol + beta-D-glucose 6-phosphate  (cytosol)
   Genes: (SAG0098_RS112585 or SAG0098_RS114020 or WP_000215677.1 or WP_000989488.1) or (SAG0098_RS112585 or WP_000215677.1 or SAG0098_RS114020 or WP_000989488.1)
   MetaNetX MNXR54928

16. Arbutin 6-phosphate glucohydrolase (AB6PGH), EC 3.2.1.86
   Arbutin 6-phosphate + Water -> D-Glucose 6-phosphate + Hydroquinone  (cytosol)
   Genes: SAG0098_RS112585 or SAG0098_RS114020 or WP_000215677.1 or WP_000989488.1
   MetaNetX MNXR80352

17. Arbutin 6-phosphate glucohydrolase (AB6PGH2), EC 3.2.1.86
   Arbutin 6-phosphate + Water -> beta-D-glucose 6-phosphate + Hydroquinone  (cytosol)
   Genes: (WP_000215677.1 or SAG0098_RS114020 or WP_000989488.1 or SAG0098_RS112585) or (SAG0098_RS114020 or WP_000215677.1 or WP_000989488.1 or SAG0098_RS112585)
   MetaNetX MNXR79708

18. Acetyl Coenzyme A Synthetase (ACS), EC 6.2.1.1
   Acetate + ATP + Coenzyme A -> Acetyl-CoA + AMP + Diphosphate  (cytosol)
   Rhea 23179; KEGG R00235; MetaNetX MNXR95413

19. pyruvate dehydrogenase (dihydrolipoamide) reversible (PDHbr), EC 2.3.1.12
   S-Acetyldihydrolipoamide + Coenzyme A <-> Acetyl-CoA + dihydrolipoamide  (cytosol)
   Genes: SAG0098_RS113605
   MetaNetX MNXR55828

20. pyruvate dehydrogenase (dihydrolipoamide dehydrogenase) (PDHc), EC 1.8.1.4
   dihydrolipoamide + Nicotinamide adenine dinucleotide -> proton + lipoamide + Nicotinamide adenine dinucleotide - reduced  (cytosol)
   Genes: SAG0098_RS113600 or SAG0098_RS111465
   MetaNetX MNXR55548

21. alcohol dehydrogenase (ethanol) (ALCD2x), EC 1.1.1.1, 1.1.1.71
   Ethanol + Nicotinamide adenine dinucleotide <-> Acetaldehyde + proton + Nicotinamide adenine dinucleotide - reduced  (cytosol)
   Genes: (SAG0098_RS112320 or SAG0098_RS112315 or QOR44_RS07990) or (SAG0098_RS112315 or QOR44_RS07990 or SAG0098_RS112320)
   Rhea 25293; KEGG R00754; MetaNetX MNXR95725

22. 6-phospho-beta-glucosidase (BGLA1), EC 3.2.1.86
   6-Phospho-beta-D-glucosyl-(1,4)-D-glucose + Water -> D-Glucose 6-phosphate + D-glucose  (cytosol)
   Genes: (SAG0098_RS114020 or WP_000215677.1 or WP_000989488.1 or SAG0098_RS112585) or (SAG0098_RS112585 or SAG0098_RS114020 or WP_000215677.1 or WP_000989488.1)
   MetaNetX MNXR93692

23. aldose 1-epimerase (glucose), reversible (GALM1r), EC 5.1.3.3
   beta D-glucose <-> D-glucose  (cytosol)
   Genes: SAG0098_RS116210 or QOR44_RS02455
   MetaNetX MNXR93728

24. Hexokinase (D-Glucose:ATP) (HEX1), EC 2.7.1.1, 2.7.1.2
   ATP + D-glucose -> ADP + D-Glucose 6-phosphate + proton  (cytosol)
   Genes: QOR44_RS02610 or SAG0098_RS116360
   Rhea 17828; KEGG R00299; MetaNetX MNXR100612

25. Enolase (ENO), EC 4.2.1.11
   D-Glycerate 2-phosphate <-> Water + Phosphoenolpyruvate  (cytosol)
   Genes: 1105281.3.914_3.peg
   Rhea 10167; KEGG R00658; MetaNetX MNXR97932

26. Pyruvate Kinase (PYK), EC 2.7.1.40
   ADP + proton + Phosphoenolpyruvate -> ATP + Pyruvate  (cytosol)
   Genes: 1105281.3.1172_36.peg
   Rhea 18160; KEGG R00200; MetaNetX MNXR103371

27. L-Lactate Dehydrogenase (LDH_L), EC 1.1.1.27
   L-lactate + Nicotinamide adenine dinucleotide <-> proton + Nicotinamide adenine dinucleotide - reduced + Pyruvate  (cytosol)
   Genes: (WP_000197052.1 or SAG0098_RS113360 or QOR44_RS04470 or SAG0098_RS111540) or (WP_000197052.1 or SAG0098_RS111540 or QOR44_RS04470 or SAG0098_RS113360)
   Rhea 23447; KEGG R00703; MetaNetX MNXR101040

28. Pyruvate,phosphate dikinase. (PPDK), EC 2.7.9.1
   ATP + hydrogenphosphate + Pyruvate -> AMP + proton + Phosphoenolpyruvate + Diphosphate  (cytosol)
   Genes: SAG0098_RS110230 or WP_000448257.1
   MetaNetX MNXR4389

29. fructose-1-phosphate kinase (FRUK), EC 2.7.1.56
   ATP + D-Fructose 1-phosphate -> ADP + D-Fructose 1,6-bisphosphate + proton  (cytosol)
   Genes: (WP_000640758.1 or SAG0098_RS119070) and (SAG0098_RS115700 or WP_000604238.1)
   MetaNetX MNXR2301

30. glucose-1-phosphate adenylyltransferase (GLGC), EC 2.7.7.27
   ATP + D-Glucose 1-phosphate + proton -> ADP alpha-D-glucoside(2-) + Diphosphate  (cytosol)
   Genes: SAG0098_RS113730 and (WP_000787295.1 or SAG0098_RS113735)
   MetaNetX MNXR33815

31. ATPD-glucose 6-phosphotransferase (HEXb), EC 2.7.1.1
   ATP + beta D-glucose -> ADP + beta-D-glucose 6-phosphate + proton  (cytosol)
   Genes: QOR44_RS02610 or SAG0098_RS116360
   MetaNetX MNXR5673

32. Phosphofructokinase (PFK_2), EC 2.7.1.11
   ATP + D-Tagatose 6-phosphate -> ADP + proton + D-Tagatose 1,6-biphosphate  (cytosol)
   Genes: ((WP_000640758.1 or SAG0098_RS119070) and (SAG0098_RS115700 or WP_000604238.1)) or SAG0098_RS113445 or SAG0098_RS111695
   MetaNetX MNXR4173